Aminobenzoate degradation - Halomonas sp. BDJS001
KEGG pathway habd00627
Organism: Halomonas sp. BDJS001 (Prokaryotes > Bacteria > other Gammaproteobacteria > Halomonas)
Projected from a reference pathway through KEGG orthologs, so not all of it need apply to this organism.
Class: Metabolism > Xenobiotics biodegradation and metabolism

## Reactions
- Anthranilate => Anthraniloyl-CoA. ATP + Anthranilate + CoA <=> AMP + Diphosphate + Anthraniloyl-CoA (R00982, EC 6.2.1.32). Catalysed by 2-aminobenzoate-CoA ligase: OM794_07005.
- Anthraniloyl-CoA => 2-Amino-5-oxocyclohex-1-enecarbonyl-CoA. Anthraniloyl-CoA + Oxygen + 2 NADH + 2 H+ <=> 2-Amino-5-oxocyclohex-1-enecarbonyl-CoA + H2O + 2 NAD+ (R03998, EC 1.14.13.40). Catalysed by anthraniloyl-CoA monooxygenase: OM794_07030.
- Anthraniloyl-CoA => 2-Amino-5-oxocyclohex-1-enecarbonyl-CoA. Anthraniloyl-CoA + Oxygen + 2 NADPH + 2 H+ <=> 2-Amino-5-oxocyclohex-1-enecarbonyl-CoA + H2O + 2 NADP+ (R03999, EC 1.14.13.40). Catalysed by anthraniloyl-CoA monooxygenase: OM794_07030.
- Benzoyl phosphate => Benzoate. Benzoyl phosphate + H2O <=> Benzoate + Orthophosphate (R01421, EC 3.6.1.7). Catalysed by acylphosphatase: OM794_10800.
- Vanillate => 3,4-Dihydroxybenzoate. Vanillate + Oxygen + NADH + H+ <=> 3,4-Dihydroxybenzoate + NAD+ + H2O + Formaldehyde (R05274, EC 1.14.13.82). Catalysed by vanillate monooxygenase: OM794_22275; vanillate monooxygenase ferredoxin subunit: OM794_22280.
- Phenol => 4-Hydroxybenzoate. 4-Hydroxybenzoate <=> Phenol + CO2 (R01238, EC 4.1.1.61). Catalysed by flavin prenyltransferase: OM794_12560.
- Benzonitrile => Benzoate. Benzonitrile + 2 H2O <=> Benzoate + Ammonia (R05591, EC 3.5.5.1). Catalysed by nitrilase: OM794_14710, OM794_20435.
- Benzamide => Benzoate. Benzamide + H2O <=> Benzoate + Ammonia (R05590, EC 3.5.1.4). Catalysed by amidase: OM794_07760, OM794_18780, OM794_22175.
